yeast_7 (Fxe/biomodels): Reactions with no subsystem (part 4 of 13)
Organism: Saccharomyces cerevisiae S288C
2251 reactions and 700 genes.

reaction | equation | compartment | EC | gene rule | PMID
2740: MLCL (1-16:1, 2-16:1, 4-18:1):PC (1-16:0, 2-16:1) acyltransferase, mitochondrial membrane | monolysocardiolipin (1-16:1, 2-16:1, 4-18:1) + phosphatidylcholine (1-16:0, 2-16:1) ⇌ cardiolipin (1-16:1, 2-16:1, 3-16:1, 4-18:1) + 1-acylglycerophosphocholine (16:0) | mitochondrial membrane | - | TAZ1 [YPR140W] | -
2743: MLCL (1-16:1, 2-16:1, 4-18:1):PC (1-18:1, 2-16:1) acyltransferase, mitochondrial membrane | monolysocardiolipin (1-16:1, 2-16:1, 4-18:1) + phosphatidylcholine (1-18:1, 2-16:1) ⇌ cardiolipin (1-16:1, 2-16:1, 3-16:1, 4-18:1) + 1-acylglycerophosphocholine (18:1) | mitochondrial membrane | - | TAZ1 [YPR140W] | -
2742: MLCL (1-16:1, 2-16:1, 4-18:1):PC (1-18:0, 2-16:1) acyltransferase, mitochondrial membrane | monolysocardiolipin (1-16:1, 2-16:1, 4-18:1) + phosphatidylcholine (1-18:0, 2-16:1) ⇌ cardiolipin (1-16:1, 2-16:1, 3-16:1, 4-18:1) + 1-acylglycerophosphocholine (18:0) | mitochondrial membrane | - | TAZ1 [YPR140W] | -
2663: MLCL (2-16:1, 3-16:1, 4-18:1):PC (1-18:1, 2-16:1) acyltransferase, mitochondrial membrane | monolysocardiolipin (2-16:1, 3-16:1, 4-18:1) + phosphatidylcholine (1-18:1, 2-16:1) ⇌ cardiolipin (1-16:1, 2-16:1, 3-16:1, 4-18:1) + 1-acylglycerophosphocholine (18:1) | mitochondrial membrane | - | TAZ1 [YPR140W] | -
2660: MLCL (2-16:1, 3-16:1, 4-18:1):PC (1-16:0, 2-16:1) acyltransferase, mitochondrial membrane | monolysocardiolipin (2-16:1, 3-16:1, 4-18:1) + phosphatidylcholine (1-16:0, 2-16:1) ⇌ cardiolipin (1-16:1, 2-16:1, 3-16:1, 4-18:1) + 1-acylglycerophosphocholine (16:0) | mitochondrial membrane | - | TAZ1 [YPR140W] | -
2661: MLCL (2-16:1, 3-16:1, 4-18:1):PC (1-16:1, 2-16:1) acyltransferase, mitochondrial membrane | monolysocardiolipin (2-16:1, 3-16:1, 4-18:1) + phosphatidylcholine (1-16:1, 2-16:1) ⇌ cardiolipin (1-16:1, 2-16:1, 3-16:1, 4-18:1) + 1-acylglycerophosphocholine (16:1) | mitochondrial membrane | - | TAZ1 [YPR140W] | -
2753: MLCL (1-18:0, 2-16:1, 4-16:1):PC (1-16:1, 2-18:1) acyltransferase, mitochondrial membrane | monolysocardiolipin (1-18:0, 2-16:1, 4-16:1) + phosphatidylcholine (1-16:1, 2-18:1) ⇌ cardiolipin (1-18:0, 2-16:1, 3-18:1, 4-16:1) + 1-acylglycerophosphocholine (16:1) | mitochondrial membrane | - | TAZ1 [YPR140W] | -
2593: CL (1-18:0, 2-16:1, 3-18:1, 4-16:1) phospholipase (1-position), mitochondrial membrane | H2O + cardiolipin (1-18:0, 2-16:1, 3-18:1, 4-16:1) → H+ + stearate + monolysocardiolipin (2-16:1, 3-18:1, 4-16:1) | mitochondrial membrane | - | CLD1 [YGR110W] | -
2754: MLCL (1-18:0, 2-16:1, 4-16:1):PC (1-18:0, 2-18:1) acyltransferase, mitochondrial membrane | monolysocardiolipin (1-18:0, 2-16:1, 4-16:1) + phosphatidylcholine (1-18:0, 2-18:1) ⇌ cardiolipin (1-18:0, 2-16:1, 3-18:1, 4-16:1) + 1-acylglycerophosphocholine (18:0) | mitochondrial membrane | - | TAZ1 [YPR140W] | -
2755: MLCL (1-18:0, 2-16:1, 4-16:1):PC (1-18:1, 2-18:1) acyltransferase, mitochondrial membrane | monolysocardiolipin (1-18:0, 2-16:1, 4-16:1) + phosphatidylcholine (1-18:1, 2-18:1) ⇌ cardiolipin (1-18:0, 2-16:1, 3-18:1, 4-16:1) + 1-acylglycerophosphocholine (18:1) | mitochondrial membrane | - | TAZ1 [YPR140W] | -
2752: MLCL (1-18:0, 2-16:1, 4-16:1):PC (1-16:0, 2-18:1) acyltransferase, mitochondrial membrane | monolysocardiolipin (1-18:0, 2-16:1, 4-16:1) + phosphatidylcholine (1-16:0, 2-18:1) ⇌ cardiolipin (1-18:0, 2-16:1, 3-18:1, 4-16:1) + 1-acylglycerophosphocholine (16:0) | mitochondrial membrane | - | TAZ1 [YPR140W] | -
2756: MLCL (1-18:0, 2-16:1, 4-18:1):PC (1-16:0, 2-16:1) acyltransferase, mitochondrial membrane | monolysocardiolipin (1-18:0, 2-16:1, 4-18:1) + phosphatidylcholine (1-16:0, 2-16:1) ⇌ cardiolipin (1-18:0, 2-16:1, 3-16:1, 4-18:1) + 1-acylglycerophosphocholine (16:0) | mitochondrial membrane | - | TAZ1 [YPR140W] | -
2758: MLCL (1-18:0, 2-16:1, 4-18:1):PC (1-18:0, 2-16:1) acyltransferase, mitochondrial membrane | monolysocardiolipin (1-18:0, 2-16:1, 4-18:1) + phosphatidylcholine (1-18:0, 2-16:1) ⇌ cardiolipin (1-18:0, 2-16:1, 3-16:1, 4-18:1) + 1-acylglycerophosphocholine (18:0) | mitochondrial membrane | - | TAZ1 [YPR140W] | -
2759: MLCL (1-18:0, 2-16:1, 4-18:1):PC (1-18:1, 2-16:1) acyltransferase, mitochondrial membrane | monolysocardiolipin (1-18:0, 2-16:1, 4-18:1) + phosphatidylcholine (1-18:1, 2-16:1) ⇌ cardiolipin (1-18:0, 2-16:1, 3-16:1, 4-18:1) + 1-acylglycerophosphocholine (18:1) | mitochondrial membrane | - | TAZ1 [YPR140W] | -
2731: MLCL (1-16:0, 2-16:1, 4-18:1):PC (1-18:1, 2-18:1) acyltransferase, mitochondrial membrane | monolysocardiolipin (1-16:0, 2-16:1, 4-18:1) + phosphatidylcholine (1-18:1, 2-18:1) ⇌ 1-acylglycerophosphocholine (18:1) + cardiolipin (1-16:0, 2-16:1, 3-18:1, 4-18:1) | mitochondrial membrane | - | TAZ1 [YPR140W] | -
2715: MLCL (2-18:1, 3-16:1, 4-18:1):PC (1-18:1, 2-18:1) acyltransferase, mitochondrial membrane | monolysocardiolipin (2-18:1, 3-16:1, 4-18:1) + phosphatidylcholine (1-18:1, 2-18:1) ⇌ 1-acylglycerophosphocholine (18:1) + cardiolipin (1-18:1, 2-18:1, 3-16:1, 4-18:1) | mitochondrial membrane | - | TAZ1 [YPR140W] | -
2707: MLCL (2-18:1, 3-16:0, 4-18:1):PC (1-18:1, 2-18:1) acyltransferase, mitochondrial membrane | monolysocardiolipin (2-18:1, 3-16:0, 4-18:1) + phosphatidylcholine (1-18:1, 2-18:1) ⇌ 1-acylglycerophosphocholine (18:1) + cardiolipin (1-18:1, 2-18:1, 3-16:0, 4-18:1) | mitochondrial membrane | - | TAZ1 [YPR140W] | -
2779: MLCL (1-18:1, 2-16:1, 4-18:1):PC (1-18:1, 2-18:1) acyltransferase, mitochondrial membrane | monolysocardiolipin (1-18:1, 2-16:1, 4-18:1) + phosphatidylcholine (1-18:1, 2-18:1) ⇌ 1-acylglycerophosphocholine (18:1) + cardiolipin (1-18:1, 2-16:1, 3-18:1, 4-18:1) | mitochondrial membrane | - | TAZ1 [YPR140W] | -
2763: MLCL (1-18:0, 2-16:1, 4-18:1):PC (1-18:1, 2-18:1) acyltransferase, mitochondrial membrane | monolysocardiolipin (1-18:0, 2-16:1, 4-18:1) + phosphatidylcholine (1-18:1, 2-18:1) ⇌ 1-acylglycerophosphocholine (18:1) + cardiolipin (1-18:0, 2-16:1, 3-18:1, 4-18:1) | mitochondrial membrane | - | TAZ1 [YPR140W] | -
2751: MLCL (1-18:0, 2-16:1, 4-16:1):PC (1-18:1, 2-16:1) acyltransferase, mitochondrial membrane | monolysocardiolipin (1-18:0, 2-16:1, 4-16:1) + phosphatidylcholine (1-18:1, 2-16:1) ⇌ cardiolipin (1-18:0, 2-16:1, 3-16:1, 4-16:1) + 1-acylglycerophosphocholine (18:1) | mitochondrial membrane | - | TAZ1 [YPR140W] | -
2591: CL (1-18:0, 2-16:1, 3-16:1, 4-16:1) phospholipase (1-position), mitochondrial membrane | H2O + cardiolipin (1-18:0, 2-16:1, 3-16:1, 4-16:1) → H+ + stearate + monolysocardiolipin (2-16:1, 3-16:1, 4-16:1) | mitochondrial membrane | - | CLD1 [YGR110W] | -
2750: MLCL (1-18:0, 2-16:1, 4-16:1):PC (1-18:0, 2-16:1) acyltransferase, mitochondrial membrane | monolysocardiolipin (1-18:0, 2-16:1, 4-16:1) + phosphatidylcholine (1-18:0, 2-16:1) ⇌ cardiolipin (1-18:0, 2-16:1, 3-16:1, 4-16:1) + 1-acylglycerophosphocholine (18:0) | mitochondrial membrane | - | TAZ1 [YPR140W] | -
2749: MLCL (1-18:0, 2-16:1, 4-16:1):PC (1-16:1, 2-16:1) acyltransferase, mitochondrial membrane | monolysocardiolipin (1-18:0, 2-16:1, 4-16:1) + phosphatidylcholine (1-16:1, 2-16:1) ⇌ cardiolipin (1-18:0, 2-16:1, 3-16:1, 4-16:1) + 1-acylglycerophosphocholine (16:1) | mitochondrial membrane | - | TAZ1 [YPR140W] | -
2748: MLCL (1-18:0, 2-16:1, 4-16:1):PC (1-16:0, 2-16:1) acyltransferase, mitochondrial membrane | monolysocardiolipin (1-18:0, 2-16:1, 4-16:1) + phosphatidylcholine (1-16:0, 2-16:1) ⇌ cardiolipin (1-18:0, 2-16:1, 3-16:1, 4-16:1) + 1-acylglycerophosphocholine (16:0) | mitochondrial membrane | - | TAZ1 [YPR140W] | -
2636: MLCL (2-16:1, 3-18:0, 4-16:1):PC (1-16:0, 2-16:1) acyltransferase, mitochondrial membrane | monolysocardiolipin (2-16:1, 3-18:0, 4-16:1) + phosphatidylcholine (1-16:0, 2-16:1) ⇌ cardiolipin (1-16:1, 2-16:1, 3-18:0, 4-16:1) + 1-acylglycerophosphocholine (16:0) | mitochondrial membrane | - | TAZ1 [YPR140W] | -
2606: CL (1-16:1, 2-16:1, 3-18:0, 4-16:1) phospholipase (3-position), mitochondrial membrane | H2O + cardiolipin (1-16:1, 2-16:1, 3-18:0, 4-16:1) → H+ + stearate + monolysocardiolipin (1-16:1, 2-16:1, 4-16:1) | mitochondrial membrane | - | CLD1 [YGR110W] | -
2639: MLCL (2-16:1, 3-18:0, 4-16:1):PC (1-18:1, 2-16:1) acyltransferase, mitochondrial membrane | monolysocardiolipin (2-16:1, 3-18:0, 4-16:1) + phosphatidylcholine (1-18:1, 2-16:1) ⇌ cardiolipin (1-16:1, 2-16:1, 3-18:0, 4-16:1) + 1-acylglycerophosphocholine (18:1) | mitochondrial membrane | - | TAZ1 [YPR140W] | -
2638: MLCL (2-16:1, 3-18:0, 4-16:1):PC (1-18:0, 2-16:1) acyltransferase, mitochondrial membrane | monolysocardiolipin (2-16:1, 3-18:0, 4-16:1) + phosphatidylcholine (1-18:0, 2-16:1) ⇌ cardiolipin (1-16:1, 2-16:1, 3-18:0, 4-16:1) + 1-acylglycerophosphocholine (18:0) | mitochondrial membrane | - | TAZ1 [YPR140W] | -
2637: MLCL (2-16:1, 3-18:0, 4-16:1):PC (1-16:1, 2-16:1) acyltransferase, mitochondrial membrane | monolysocardiolipin (2-16:1, 3-18:0, 4-16:1) + phosphatidylcholine (1-16:1, 2-16:1) ⇌ cardiolipin (1-16:1, 2-16:1, 3-18:0, 4-16:1) + 1-acylglycerophosphocholine (16:1) | mitochondrial membrane | - | TAZ1 [YPR140W] | -
2745: MLCL (1-16:1, 2-16:1, 4-18:1):PC (1-16:1, 2-18:1) acyltransferase, mitochondrial membrane | monolysocardiolipin (1-16:1, 2-16:1, 4-18:1) + phosphatidylcholine (1-16:1, 2-18:1) ⇌ 1-acylglycerophosphocholine (16:1) + cardiolipin (1-16:1, 2-16:1, 3-18:1, 4-18:1) | mitochondrial membrane | - | TAZ1 [YPR140W] | -
2641: MLCL (2-16:1, 3-18:0, 4-16:1):PC (1-16:1, 2-18:1) acyltransferase, mitochondrial membrane | monolysocardiolipin (2-16:1, 3-18:0, 4-16:1) + phosphatidylcholine (1-16:1, 2-18:1) ⇌ cardiolipin (1-18:1, 2-16:1, 3-18:0, 4-16:1) + 1-acylglycerophosphocholine (16:1) | mitochondrial membrane | - | TAZ1 [YPR140W] | -
2612: CL (1-18:1, 2-16:1, 3-18:0, 4-16:1) phospholipase (3-position), mitochondrial membrane | H2O + cardiolipin (1-18:1, 2-16:1, 3-18:0, 4-16:1) → H+ + stearate + monolysocardiolipin (1-18:1, 2-16:1, 4-16:1) | mitochondrial membrane | - | CLD1 [YGR110W] | -
2640: MLCL (2-16:1, 3-18:0, 4-16:1):PC (1-16:0, 2-18:1) acyltransferase, mitochondrial membrane | monolysocardiolipin (2-16:1, 3-18:0, 4-16:1) + phosphatidylcholine (1-16:0, 2-18:1) ⇌ cardiolipin (1-18:1, 2-16:1, 3-18:0, 4-16:1) + 1-acylglycerophosphocholine (16:0) | mitochondrial membrane | - | TAZ1 [YPR140W] | -
2642: MLCL (2-16:1, 3-18:0, 4-16:1):PC (1-18:0, 2-18:1) acyltransferase, mitochondrial membrane | monolysocardiolipin (2-16:1, 3-18:0, 4-16:1) + phosphatidylcholine (1-18:0, 2-18:1) ⇌ cardiolipin (1-18:1, 2-16:1, 3-18:0, 4-16:1) + 1-acylglycerophosphocholine (18:0) | mitochondrial membrane | - | TAZ1 [YPR140W] | -
2643: MLCL (2-16:1, 3-18:0, 4-16:1):PC (1-18:1, 2-18:1) acyltransferase, mitochondrial membrane | monolysocardiolipin (2-16:1, 3-18:0, 4-16:1) + phosphatidylcholine (1-18:1, 2-18:1) ⇌ cardiolipin (1-18:1, 2-16:1, 3-18:0, 4-16:1) + 1-acylglycerophosphocholine (18:1) | mitochondrial membrane | - | TAZ1 [YPR140W] | -
2747: MLCL (1-16:1, 2-16:1, 4-18:1):PC (1-18:1, 2-18:1) acyltransferase, mitochondrial membrane | monolysocardiolipin (1-16:1, 2-16:1, 4-18:1) + phosphatidylcholine (1-18:1, 2-18:1) ⇌ 1-acylglycerophosphocholine (18:1) + cardiolipin (1-16:1, 2-16:1, 3-18:1, 4-18:1) | mitochondrial membrane | - | TAZ1 [YPR140W] | -
2659: MLCL (2-16:1, 3-16:0, 4-18:1):PC (1-18:1, 2-18:1) acyltransferase, mitochondrial membrane | monolysocardiolipin (2-16:1, 3-16:0, 4-18:1) + phosphatidylcholine (1-18:1, 2-18:1) ⇌ cardiolipin (1-18:1, 2-16:1, 3-16:0, 4-18:1) + 1-acylglycerophosphocholine (18:1) | mitochondrial membrane | - | TAZ1 [YPR140W] | -
2613: CL (1-18:1, 2-16:1, 3-16:0, 4-18:1) phospholipase (3-position), mitochondrial membrane | H2O + cardiolipin (1-18:1, 2-16:1, 3-16:0, 4-18:1) → H+ + palmitate + monolysocardiolipin (1-18:1, 2-16:1, 4-18:1) | mitochondrial membrane | - | CLD1 [YGR110W] | -
2778: MLCL (1-18:1, 2-16:1, 4-18:1):PC (1-18:0, 2-18:1) acyltransferase, mitochondrial membrane | monolysocardiolipin (1-18:1, 2-16:1, 4-18:1) + phosphatidylcholine (1-18:0, 2-18:1) ⇌ 1-acylglycerophosphocholine (18:0) + cardiolipin (1-18:1, 2-16:1, 3-18:1, 4-18:1) | mitochondrial membrane | - | TAZ1 [YPR140W] | -
2714: MLCL (2-18:1, 3-16:1, 4-18:1):PC (1-18:0, 2-18:1) acyltransferase, mitochondrial membrane | monolysocardiolipin (2-18:1, 3-16:1, 4-18:1) + phosphatidylcholine (1-18:0, 2-18:1) ⇌ 1-acylglycerophosphocholine (18:0) + cardiolipin (1-18:1, 2-18:1, 3-16:1, 4-18:1) | mitochondrial membrane | - | TAZ1 [YPR140W] | -
2706: MLCL (2-18:1, 3-16:0, 4-18:1):PC (1-18:0, 2-18:1) acyltransferase, mitochondrial membrane | monolysocardiolipin (2-18:1, 3-16:0, 4-18:1) + phosphatidylcholine (1-18:0, 2-18:1) ⇌ 1-acylglycerophosphocholine (18:0) + cardiolipin (1-18:1, 2-18:1, 3-16:0, 4-18:1) | mitochondrial membrane | - | TAZ1 [YPR140W] | -
2658: MLCL (2-16:1, 3-16:0, 4-18:1):PC (1-18:0, 2-18:1) acyltransferase, mitochondrial membrane | monolysocardiolipin (2-16:1, 3-16:0, 4-18:1) + phosphatidylcholine (1-18:0, 2-18:1) ⇌ cardiolipin (1-18:1, 2-16:1, 3-16:0, 4-18:1) + 1-acylglycerophosphocholine (18:0) | mitochondrial membrane | - | TAZ1 [YPR140W] | -
2657: MLCL (2-16:1, 3-16:0, 4-18:1):PC (1-16:1, 2-18:1) acyltransferase, mitochondrial membrane | monolysocardiolipin (2-16:1, 3-16:0, 4-18:1) + phosphatidylcholine (1-16:1, 2-18:1) ⇌ cardiolipin (1-18:1, 2-16:1, 3-16:0, 4-18:1) + 1-acylglycerophosphocholine (16:1) | mitochondrial membrane | - | TAZ1 [YPR140W] | -
2656: MLCL (2-16:1, 3-16:0, 4-18:1):PC (1-16:0, 2-18:1) acyltransferase, mitochondrial membrane | monolysocardiolipin (2-16:1, 3-16:0, 4-18:1) + phosphatidylcholine (1-16:0, 2-18:1) ⇌ cardiolipin (1-18:1, 2-16:1, 3-16:0, 4-18:1) + 1-acylglycerophosphocholine (16:0) | mitochondrial membrane | - | TAZ1 [YPR140W] | -
2744: MLCL (1-16:1, 2-16:1, 4-18:1):PC (1-16:0, 2-18:1) acyltransferase, mitochondrial membrane | monolysocardiolipin (1-16:1, 2-16:1, 4-18:1) + phosphatidylcholine (1-16:0, 2-18:1) ⇌ 1-acylglycerophosphocholine (16:0) + cardiolipin (1-16:1, 2-16:1, 3-18:1, 4-18:1) | mitochondrial membrane | - | TAZ1 [YPR140W] | -
2652: MLCL (2-16:1, 3-16:0, 4-18:1):PC (1-16:0, 2-16:1) acyltransferase, mitochondrial membrane | monolysocardiolipin (2-16:1, 3-16:0, 4-18:1) + phosphatidylcholine (1-16:0, 2-16:1) ⇌ cardiolipin (1-16:1, 2-16:1, 3-16:0, 4-18:1) + 1-acylglycerophosphocholine (16:0) | mitochondrial membrane | - | TAZ1 [YPR140W] | -
2607: CL (1-16:1, 2-16:1, 3-16:0, 4-18:1) phospholipase (3-position), mitochondrial membrane | H2O + cardiolipin (1-16:1, 2-16:1, 3-16:0, 4-18:1) → H+ + palmitate + monolysocardiolipin (1-16:1, 2-16:1, 4-18:1) | mitochondrial membrane | - | CLD1 [YGR110W] | -
2653: MLCL (2-16:1, 3-16:0, 4-18:1):PC (1-16:1, 2-16:1) acyltransferase, mitochondrial membrane | monolysocardiolipin (2-16:1, 3-16:0, 4-18:1) + phosphatidylcholine (1-16:1, 2-16:1) ⇌ cardiolipin (1-16:1, 2-16:1, 3-16:0, 4-18:1) + 1-acylglycerophosphocholine (16:1) | mitochondrial membrane | - | TAZ1 [YPR140W] | -
2655: MLCL (2-16:1, 3-16:0, 4-18:1):PC (1-18:1, 2-16:1) acyltransferase, mitochondrial membrane | monolysocardiolipin (2-16:1, 3-16:0, 4-18:1) + phosphatidylcholine (1-18:1, 2-16:1) ⇌ cardiolipin (1-16:1, 2-16:1, 3-16:0, 4-18:1) + 1-acylglycerophosphocholine (18:1) | mitochondrial membrane | - | TAZ1 [YPR140W] | -
2654: MLCL (2-16:1, 3-16:0, 4-18:1):PC (1-18:0, 2-16:1) acyltransferase, mitochondrial membrane | monolysocardiolipin (2-16:1, 3-16:0, 4-18:1) + phosphatidylcholine (1-18:0, 2-16:1) ⇌ cardiolipin (1-16:1, 2-16:1, 3-16:0, 4-18:1) + 1-acylglycerophosphocholine (18:0) | mitochondrial membrane | - | TAZ1 [YPR140W] | -
2790: MLCL (1-16:0, 2-18:1, 4-18:1):PC (1-18:0, 2-16:1) acyltransferase, mitochondrial membrane | monolysocardiolipin (1-16:0, 2-18:1, 4-18:1) + phosphatidylcholine (1-18:0, 2-16:1) ⇌ cardiolipin (1-16:0, 2-18:1, 3-16:1, 4-18:1) + 1-acylglycerophosphocholine (18:0) | mitochondrial membrane | - | TAZ1 [YPR140W] | -
2601: CL (1-16:0, 2-18:1, 3-16:1, 4-18:1) phospholipase (1-position), mitochondrial membrane | H2O + cardiolipin (1-16:0, 2-18:1, 3-16:1, 4-18:1) → H+ + palmitate + monolysocardiolipin (2-18:1, 3-16:1, 4-18:1) | mitochondrial membrane | - | CLD1 [YGR110W] | -
2791: MLCL (1-16:0, 2-18:1, 4-18:1):PC (1-18:1, 2-16:1) acyltransferase, mitochondrial membrane | monolysocardiolipin (1-16:0, 2-18:1, 4-18:1) + phosphatidylcholine (1-18:1, 2-16:1) ⇌ cardiolipin (1-16:0, 2-18:1, 3-16:1, 4-18:1) + 1-acylglycerophosphocholine (18:1) | mitochondrial membrane | - | TAZ1 [YPR140W] | -
2789: MLCL (1-16:0, 2-18:1, 4-18:1):PC (1-16:1, 2-16:1) acyltransferase, mitochondrial membrane | monolysocardiolipin (1-16:0, 2-18:1, 4-18:1) + phosphatidylcholine (1-16:1, 2-16:1) ⇌ cardiolipin (1-16:0, 2-18:1, 3-16:1, 4-18:1) + 1-acylglycerophosphocholine (16:1) | mitochondrial membrane | - | TAZ1 [YPR140W] | -
2788: MLCL (1-16:0, 2-18:1, 4-18:1):PC (1-16:0, 2-16:1) acyltransferase, mitochondrial membrane | monolysocardiolipin (1-16:0, 2-18:1, 4-18:1) + phosphatidylcholine (1-16:0, 2-16:1) ⇌ cardiolipin (1-16:0, 2-18:1, 3-16:1, 4-18:1) + 1-acylglycerophosphocholine (16:0) | mitochondrial membrane | - | TAZ1 [YPR140W] | -
2792: MLCL (1-16:0, 2-18:1, 4-18:1):PC (1-16:0, 2-18:1) acyltransferase, mitochondrial membrane | monolysocardiolipin (1-16:0, 2-18:1, 4-18:1) + phosphatidylcholine (1-16:0, 2-18:1) ⇌ 1-acylglycerophosphocholine (16:0) + cardiolipin (1-16:0, 2-18:1, 3-18:1, 4-18:1) | mitochondrial membrane | - | TAZ1 [YPR140W] | -
2668: MLCL (2-18:1, 3-16:0, 4-16:1):PC (1-16:0, 2-16:1) acyltransferase, mitochondrial membrane | monolysocardiolipin (2-18:1, 3-16:0, 4-16:1) + phosphatidylcholine (1-16:0, 2-16:1) ⇌ cardiolipin (1-16:1, 2-18:1, 3-16:0, 4-16:1) + 1-acylglycerophosphocholine (16:0) | mitochondrial membrane | - | TAZ1 [YPR140W] | -
2617: CL (1-16:1, 2-18:1, 3-16:0, 4-16:1) phospholipase (3-position), mitochondrial membrane | H2O + cardiolipin (1-16:1, 2-18:1, 3-16:0, 4-16:1) → H+ + palmitate + monolysocardiolipin (1-16:1, 2-18:1, 4-16:1) | mitochondrial membrane | - | CLD1 [YGR110W] | -
2669: MLCL (2-18:1, 3-16:0, 4-16:1):PC (1-16:1, 2-16:1) acyltransferase, mitochondrial membrane | monolysocardiolipin (2-18:1, 3-16:0, 4-16:1) + phosphatidylcholine (1-16:1, 2-16:1) ⇌ cardiolipin (1-16:1, 2-18:1, 3-16:0, 4-16:1) + 1-acylglycerophosphocholine (16:1) | mitochondrial membrane | - | TAZ1 [YPR140W] | -
2671: MLCL (2-18:1, 3-16:0, 4-16:1):PC (1-18:1, 2-16:1) acyltransferase, mitochondrial membrane | monolysocardiolipin (2-18:1, 3-16:0, 4-16:1) + phosphatidylcholine (1-18:1, 2-16:1) ⇌ cardiolipin (1-16:1, 2-18:1, 3-16:0, 4-16:1) + 1-acylglycerophosphocholine (18:1) | mitochondrial membrane | - | TAZ1 [YPR140W] | -
2670: MLCL (2-18:1, 3-16:0, 4-16:1):PC (1-18:0, 2-16:1) acyltransferase, mitochondrial membrane | monolysocardiolipin (2-18:1, 3-16:0, 4-16:1) + phosphatidylcholine (1-18:0, 2-16:1) ⇌ cardiolipin (1-16:1, 2-18:1, 3-16:0, 4-16:1) + 1-acylglycerophosphocholine (18:0) | mitochondrial membrane | - | TAZ1 [YPR140W] | -
2794: MLCL (1-16:0, 2-18:1, 4-18:1):PC (1-18:0, 2-18:1) acyltransferase, mitochondrial membrane | monolysocardiolipin (1-16:0, 2-18:1, 4-18:1) + phosphatidylcholine (1-18:0, 2-18:1) ⇌ 1-acylglycerophosphocholine (18:0) + cardiolipin (1-16:0, 2-18:1, 3-18:1, 4-18:1) | mitochondrial membrane | - | TAZ1 [YPR140W] | -
2786: MLCL (1-16:0, 2-18:1, 4-16:1):PC (1-18:0, 2-18:1) acyltransferase, mitochondrial membrane | monolysocardiolipin (1-16:0, 2-18:1, 4-16:1) + phosphatidylcholine (1-18:0, 2-18:1) ⇌ cardiolipin (1-16:0, 2-18:1, 3-18:1, 4-16:1) + 1-acylglycerophosphocholine (18:0) | mitochondrial membrane | - | TAZ1 [YPR140W] | -
2599: CL (1-16:0, 2-18:1, 3-18:1, 4-16:1) phospholipase (1-position), mitochondrial membrane | H2O + cardiolipin (1-16:0, 2-18:1, 3-18:1, 4-16:1) → H+ + palmitate + monolysocardiolipin (2-18:1, 3-18:1, 4-16:1) | mitochondrial membrane | - | CLD1 [YGR110W] | -
2785: MLCL (1-16:0, 2-18:1, 4-16:1):PC (1-16:1, 2-18:1) acyltransferase, mitochondrial membrane | monolysocardiolipin (1-16:0, 2-18:1, 4-16:1) + phosphatidylcholine (1-16:1, 2-18:1) ⇌ cardiolipin (1-16:0, 2-18:1, 3-18:1, 4-16:1) + 1-acylglycerophosphocholine (16:1) | mitochondrial membrane | - | TAZ1 [YPR140W] | -
2784: MLCL (1-16:0, 2-18:1, 4-16:1):PC (1-16:0, 2-18:1) acyltransferase, mitochondrial membrane | monolysocardiolipin (1-16:0, 2-18:1, 4-16:1) + phosphatidylcholine (1-16:0, 2-18:1) ⇌ cardiolipin (1-16:0, 2-18:1, 3-18:1, 4-16:1) + 1-acylglycerophosphocholine (16:0) | mitochondrial membrane | - | TAZ1 [YPR140W] | -
2787: MLCL (1-16:0, 2-18:1, 4-16:1):PC (1-18:1, 2-18:1) acyltransferase, mitochondrial membrane | monolysocardiolipin (1-16:0, 2-18:1, 4-16:1) + phosphatidylcholine (1-18:1, 2-18:1) ⇌ cardiolipin (1-16:0, 2-18:1, 3-18:1, 4-16:1) + 1-acylglycerophosphocholine (18:1) | mitochondrial membrane | - | TAZ1 [YPR140W] | -
2795: MLCL (1-16:0, 2-18:1, 4-18:1):PC (1-18:1, 2-18:1) acyltransferase, mitochondrial membrane | monolysocardiolipin (1-16:0, 2-18:1, 4-18:1) + phosphatidylcholine (1-18:1, 2-18:1) ⇌ 1-acylglycerophosphocholine (18:1) + cardiolipin (1-16:0, 2-18:1, 3-18:1, 4-18:1) | mitochondrial membrane | - | TAZ1 [YPR140W] | -
2783: MLCL (1-16:0, 2-18:1, 4-16:1):PC (1-18:1, 2-16:1) acyltransferase, mitochondrial membrane | monolysocardiolipin (1-16:0, 2-18:1, 4-16:1) + phosphatidylcholine (1-18:1, 2-16:1) ⇌ cardiolipin (1-16:0, 2-18:1, 3-16:1, 4-16:1) + 1-acylglycerophosphocholine (18:1) | mitochondrial membrane | - | TAZ1 [YPR140W] | -
2597: CL (1-16:0, 2-18:1, 3-16:1, 4-16:1) phospholipase (1-position), mitochondrial membrane | H2O + cardiolipin (1-16:0, 2-18:1, 3-16:1, 4-16:1) → H+ + palmitate + monolysocardiolipin (2-18:1, 3-16:1, 4-16:1) | mitochondrial membrane | - | CLD1 [YGR110W] | -
2781: MLCL (1-16:0, 2-18:1, 4-16:1):PC (1-16:1, 2-16:1) acyltransferase, mitochondrial membrane | monolysocardiolipin (1-16:0, 2-18:1, 4-16:1) + phosphatidylcholine (1-16:1, 2-16:1) ⇌ cardiolipin (1-16:0, 2-18:1, 3-16:1, 4-16:1) + 1-acylglycerophosphocholine (16:1) | mitochondrial membrane | - | TAZ1 [YPR140W] | -
2780: MLCL (1-16:0, 2-18:1, 4-16:1):PC (1-16:0, 2-16:1) acyltransferase, mitochondrial membrane | monolysocardiolipin (1-16:0, 2-18:1, 4-16:1) + phosphatidylcholine (1-16:0, 2-16:1) ⇌ cardiolipin (1-16:0, 2-18:1, 3-16:1, 4-16:1) + 1-acylglycerophosphocholine (16:0) | mitochondrial membrane | - | TAZ1 [YPR140W] | -
2782: MLCL (1-16:0, 2-18:1, 4-16:1):PC (1-18:0, 2-16:1) acyltransferase, mitochondrial membrane | monolysocardiolipin (1-16:0, 2-18:1, 4-16:1) + phosphatidylcholine (1-18:0, 2-16:1) ⇌ cardiolipin (1-16:0, 2-18:1, 3-16:1, 4-16:1) + 1-acylglycerophosphocholine (18:0) | mitochondrial membrane | - | TAZ1 [YPR140W] | -
2674: MLCL (2-18:1, 3-16:0, 4-16:1):PC (1-18:0, 2-18:1) acyltransferase, mitochondrial membrane | monolysocardiolipin (2-18:1, 3-16:0, 4-16:1) + phosphatidylcholine (1-18:0, 2-18:1) ⇌ 1-acylglycerophosphocholine (18:0) + cardiolipin (1-18:1, 2-18:1, 3-16:0, 4-16:1) | mitochondrial membrane | - | TAZ1 [YPR140W] | -
2817: lysoPC acyltransferase (1-18:0, 2-18:1), mitochondrial membrane | oleoyl-CoA + 1-acylglycerophosphocholine (18:0) → CoA + phosphatidylcholine (1-18:0, 2-18:1) | mitochondrial membrane | - | - | -
2816: lysoPC acyltransferase (1-18:0, 2-16:1), mitochondrial membrane | 1-acylglycerophosphocholine (18:0) + palmitoleoyl-CoA → CoA + phosphatidylcholine (1-18:0, 2-16:1) | mitochondrial membrane | - | - | -
2673: MLCL (2-18:1, 3-16:0, 4-16:1):PC (1-16:1, 2-18:1) acyltransferase, mitochondrial membrane | monolysocardiolipin (2-18:1, 3-16:0, 4-16:1) + phosphatidylcholine (1-16:1, 2-18:1) ⇌ 1-acylglycerophosphocholine (16:1) + cardiolipin (1-18:1, 2-18:1, 3-16:0, 4-16:1) | mitochondrial membrane | - | TAZ1 [YPR140W] | -
2793: MLCL (1-16:0, 2-18:1, 4-18:1):PC (1-16:1, 2-18:1) acyltransferase, mitochondrial membrane | monolysocardiolipin (1-16:0, 2-18:1, 4-18:1) + phosphatidylcholine (1-16:1, 2-18:1) ⇌ 1-acylglycerophosphocholine (16:1) + cardiolipin (1-16:0, 2-18:1, 3-18:1, 4-18:1) | mitochondrial membrane | - | TAZ1 [YPR140W] | -
2809: MLCL (1-16:1, 2-18:1, 4-18:1):PC (1-16:1, 2-18:1) acyltransferase, mitochondrial membrane | monolysocardiolipin (1-16:1, 2-18:1, 4-18:1) + phosphatidylcholine (1-16:1, 2-18:1) ⇌ 1-acylglycerophosphocholine (16:1) + cardiolipin (1-16:1, 2-18:1, 3-18:1, 4-18:1) | mitochondrial membrane | - | TAZ1 [YPR140W] | -
2815: lysoPC acyltransferase (1-16:1, 2-18:1), mitochondrial membrane | oleoyl-CoA + 1-acylglycerophosphocholine (16:1) → CoA + phosphatidylcholine (1-16:1, 2-18:1) | mitochondrial membrane | - | - | -
2814: lysoPC acyltransferase (1-16:1, 2-16:1), mitochondrial membrane | 1-acylglycerophosphocholine (16:1) + palmitoleoyl-CoA → CoA + phosphatidylcholine (1-16:1, 2-16:1) | mitochondrial membrane | - | - | -
2808: MLCL (1-16:1, 2-18:1, 4-18:1):PC (1-16:0, 2-18:1) acyltransferase, mitochondrial membrane | monolysocardiolipin (1-16:1, 2-18:1, 4-18:1) + phosphatidylcholine (1-16:0, 2-18:1) ⇌ 1-acylglycerophosphocholine (16:0) + cardiolipin (1-16:1, 2-18:1, 3-18:1, 4-18:1) | mitochondrial membrane | - | TAZ1 [YPR140W] | -
2672: MLCL (2-18:1, 3-16:0, 4-16:1):PC (1-16:0, 2-18:1) acyltransferase, mitochondrial membrane | monolysocardiolipin (2-18:1, 3-16:0, 4-16:1) + phosphatidylcholine (1-16:0, 2-18:1) ⇌ 1-acylglycerophosphocholine (16:0) + cardiolipin (1-18:1, 2-18:1, 3-16:0, 4-16:1) | mitochondrial membrane | - | TAZ1 [YPR140W] | -
2813: lysoPC acyltransferase (1-16:0, 2-18:1), mitochondrial membrane | oleoyl-CoA + 1-acylglycerophosphocholine (16:0) → CoA + phosphatidylcholine (1-16:0, 2-18:1) | mitochondrial membrane | - | - | -
2812: lysoPC acyltransferase (1-16:0, 2-16:1), mitochondrial membrane | 1-acylglycerophosphocholine (16:0) + palmitoleoyl-CoA → CoA + phosphatidylcholine (1-16:0, 2-16:1) | mitochondrial membrane | - | - | -
2675: MLCL (2-18:1, 3-16:0, 4-16:1):PC (1-18:1, 2-18:1) acyltransferase, mitochondrial membrane | monolysocardiolipin (2-18:1, 3-16:0, 4-16:1) + phosphatidylcholine (1-18:1, 2-18:1) ⇌ 1-acylglycerophosphocholine (18:1) + cardiolipin (1-18:1, 2-18:1, 3-16:0, 4-16:1) | mitochondrial membrane | - | TAZ1 [YPR140W] | -
2811: MLCL (1-16:1, 2-18:1, 4-18:1):PC (1-18:1, 2-18:1) acyltransferase, mitochondrial membrane | monolysocardiolipin (1-16:1, 2-18:1, 4-18:1) + phosphatidylcholine (1-18:1, 2-18:1) ⇌ 1-acylglycerophosphocholine (18:1) + cardiolipin (1-16:1, 2-18:1, 3-18:1, 4-18:1) | mitochondrial membrane | - | TAZ1 [YPR140W] | -
2819: lysoPC acyltransferase (1-18:1, 2-18:1), mitochondrial membrane | oleoyl-CoA + 1-acylglycerophosphocholine (18:1) → CoA + phosphatidylcholine (1-18:1, 2-18:1) | mitochondrial membrane | - | - | -
2818: lysoPC acyltransferase (1-18:1, 2-16:1), mitochondrial membrane | 1-acylglycerophosphocholine (18:1) + palmitoleoyl-CoA → CoA + phosphatidylcholine (1-18:1, 2-16:1) | mitochondrial membrane | - | - | -
2586: CL (1-16:0, 2-16:1, 3-18:0, 4-16:1) phospholipase (1-position), mitochondrial membrane | H2O + cardiolipin (1-16:0, 2-16:1, 3-18:0, 4-16:1) → H+ + palmitate + monolysocardiolipin (2-16:1, 3-18:0, 4-16:1) | mitochondrial membrane | - | CLD1 [YGR110W] | -
2556: CL synthase (1-16:1, 2-16:1, 3-18:0, 4-16:1), mitochondrial membrane | CDP-diacylglycerol (1-16:1, 2-16:1) + phosphatidylglycerol (1-18:0, 2-16:1) → CMP + H+ + cardiolipin (1-16:1, 2-16:1, 3-18:0, 4-16:1) | mitochondrial membrane | - | CRD1 [YDL142C] | -
3100: PG phospholipase C (1-18:0, 2-16:1), mitochondrial membrane | H2O + phosphatidylglycerol (1-18:0, 2-16:1) → glycerol 3-phosphate + H+ + diglyceride (1-18:0, 2-16:1) | mitochondrial membrane | - | PGC1 [YPL206C] | -
2540: phosphatidylglycerolphosphate synthase (1-16:0, 2-18:1), mitochondrial membrane | glycerol 3-phosphate + CDP-diacylglycerol (1-16:0, 2-18:1) → CMP + H+ + 3-(3-sn-phosphatidyl)-sn-glycerol 1-phosphate (1-16:0, 2-18:1) | mitochondrial membrane | - | PGS1 [YCL004W] | -
2546: PGP phosphatase (1-16:0, 2-18:1), mitochondrial membrane | H2O + 3-(3-sn-phosphatidyl)-sn-glycerol 1-phosphate (1-16:0, 2-18:1) → phosphate + phosphatidylglycerol (1-16:0, 2-18:1) | mitochondrial membrane | - | GEP4 [YHR100C] | -
2552: CL synthase (1-16:0, 2-16:1, 3-16:0, 4-18:1), mitochondrial membrane | CDP-diacylglycerol (1-16:0, 2-16:1) + phosphatidylglycerol (1-16:0, 2-18:1) → CMP + H+ + cardiolipin (1-16:0, 2-16:1, 3-16:0, 4-18:1) | mitochondrial membrane | - | CRD1 [YDL142C] | -
2604: CL (1-16:0, 2-16:1, 3-16:0, 4-18:1) phospholipase (3-position), mitochondrial membrane | H2O + cardiolipin (1-16:0, 2-16:1, 3-16:0, 4-18:1) → H+ + palmitate + monolysocardiolipin (1-16:0, 2-16:1, 4-18:1) | mitochondrial membrane | - | CLD1 [YGR110W] | -
2588: CL (1-16:0, 2-16:1, 3-16:0, 4-18:1) phospholipase (1-position), mitochondrial membrane | H2O + cardiolipin (1-16:0, 2-16:1, 3-16:0, 4-18:1) → H+ + palmitate + monolysocardiolipin (2-16:1, 3-16:0, 4-18:1) | mitochondrial membrane | - | CLD1 [YGR110W] | -
2558: CL synthase (1-16:1, 2-16:1, 3-16:0, 4-18:1), mitochondrial membrane | CDP-diacylglycerol (1-16:1, 2-16:1) + phosphatidylglycerol (1-16:0, 2-18:1) → CMP + H+ + cardiolipin (1-16:1, 2-16:1, 3-16:0, 4-18:1) | mitochondrial membrane | - | CRD1 [YDL142C] | -
3102: PG phospholipase C (1-16:0, 2-18:1), mitochondrial membrane | H2O + phosphatidylglycerol (1-16:0, 2-18:1) → glycerol 3-phosphate + H+ + diglyceride (1-16:0, 2-18:1) | mitochondrial membrane | - | PGC1 [YPL206C] | -
2536: phosphatidylglycerolphosphate synthase (1-16:0, 2-16:1), mitochondrial membrane | glycerol 3-phosphate + CDP-diacylglycerol (1-16:0, 2-16:1) → CMP + H+ + 3-(3-sn-phosphatidyl)-sn-glycerol 1-phosphate (1-16:0, 2-16:1) | mitochondrial membrane | - | PGS1 [YCL004W] | -
2542: PGP phosphatase (1-16:0, 2-16:1), mitochondrial membrane | H2O + 3-(3-sn-phosphatidyl)-sn-glycerol 1-phosphate (1-16:0, 2-16:1) → phosphate + phosphatidylglycerol (1-16:0, 2-16:1) | mitochondrial membrane | - | GEP4 [YHR100C] | -
2554: CL synthase (1-16:1, 2-16:1, 3-16:0, 4-16:1), mitochondrial membrane | CDP-diacylglycerol (1-16:1, 2-16:1) + phosphatidylglycerol (1-16:0, 2-16:1) → CMP + H+ + cardiolipin (1-16:1, 2-16:1, 3-16:0, 4-16:1) | mitochondrial membrane | - | CRD1 [YDL142C] | -
2548: CL synthase (1-16:0, 2-16:1, 3-16:0, 4-16:1), mitochondrial membrane | CDP-diacylglycerol (1-16:0, 2-16:1) + phosphatidylglycerol (1-16:0, 2-16:1) → CMP + H+ + cardiolipin (1-16:0, 2-16:1, 3-16:0, 4-16:1) | mitochondrial membrane | - | CRD1 [YDL142C] | -
2602: CL (1-16:0, 2-16:1, 3-16:0, 4-16:1) phospholipase (3-position), mitochondrial membrane | H2O + cardiolipin (1-16:0, 2-16:1, 3-16:0, 4-16:1) → H+ + palmitate + monolysocardiolipin (1-16:0, 2-16:1, 4-16:1) | mitochondrial membrane | - | CLD1 [YGR110W] | -
2584: CL (1-16:0, 2-16:1, 3-16:0, 4-16:1) phospholipase (1-position), mitochondrial membrane | H2O + cardiolipin (1-16:0, 2-16:1, 3-16:0, 4-16:1) → H+ + palmitate + monolysocardiolipin (2-16:1, 3-16:0, 4-16:1) | mitochondrial membrane | - | CLD1 [YGR110W] | -
2578: CL synthase (1-16:1, 2-18:1, 3-16:0, 4-16:1), mitochondrial membrane | CDP-diacylglycerol (1-16:1, 2-18:1) + phosphatidylglycerol (1-16:0, 2-16:1) → CMP + H+ + cardiolipin (1-16:1, 2-18:1, 3-16:0, 4-16:1) | mitochondrial membrane | - | CRD1 [YDL142C] | -
2572: CL synthase (1-16:0, 2-18:1, 3-16:0, 4-16:1), mitochondrial membrane | CDP-diacylglycerol (1-16:0, 2-18:1) + phosphatidylglycerol (1-16:0, 2-16:1) → CMP + H+ + cardiolipin (1-16:0, 2-18:1, 3-16:0, 4-16:1) | mitochondrial membrane | - | CRD1 [YDL142C] | -
2614: CL (1-16:0, 2-18:1, 3-16:0, 4-16:1) phospholipase (3-position), mitochondrial membrane | H2O + cardiolipin (1-16:0, 2-18:1, 3-16:0, 4-16:1) → H+ + palmitate + monolysocardiolipin (1-16:0, 2-18:1, 4-16:1) | mitochondrial membrane | - | CLD1 [YGR110W] | -
2596: CL (1-16:0, 2-18:1, 3-16:0, 4-16:1) phospholipase (1-position), mitochondrial membrane | H2O + cardiolipin (1-16:0, 2-18:1, 3-16:0, 4-16:1) → H+ + palmitate + monolysocardiolipin (2-18:1, 3-16:0, 4-16:1) | mitochondrial membrane | - | CLD1 [YGR110W] | -
2560: CL synthase (1-18:0, 2-16:1, 3-16:0, 4-16:1), mitochondrial membrane | CDP-diacylglycerol (1-18:0, 2-16:1) + phosphatidylglycerol (1-16:0, 2-16:1) → CMP + H+ + cardiolipin (1-18:0, 2-16:1, 3-16:0, 4-16:1) | mitochondrial membrane | - | CRD1 [YDL142C] | -
2608: CL (1-18:0, 2-16:1, 3-16:0, 4-16:1) phospholipase (3-position), mitochondrial membrane | H2O + cardiolipin (1-18:0, 2-16:1, 3-16:0, 4-16:1) → H+ + palmitate + monolysocardiolipin (1-18:0, 2-16:1, 4-16:1) | mitochondrial membrane | - | CLD1 [YGR110W] | -
2590: CL (1-18:0, 2-16:1, 3-16:0, 4-16:1) phospholipase (1-position), mitochondrial membrane | H2O + cardiolipin (1-18:0, 2-16:1, 3-16:0, 4-16:1) → H+ + stearate + monolysocardiolipin (2-16:1, 3-16:0, 4-16:1) | mitochondrial membrane | - | CLD1 [YGR110W] | -
2566: CL synthase (1-18:1, 2-16:1, 3-16:0, 4-16:1), mitochondrial membrane | CDP-diacylglycerol (1-18:1, 2-16:1) + phosphatidylglycerol (1-16:0, 2-16:1) → CMP + H+ + cardiolipin (1-18:1, 2-16:1, 3-16:0, 4-16:1) | mitochondrial membrane | - | CRD1 [YDL142C] | -
3098: PG phospholipase C (1-16:0, 2-16:1), mitochondrial membrane | H2O + phosphatidylglycerol (1-16:0, 2-16:1) → glycerol 3-phosphate + H+ + diglyceride (1-16:0, 2-16:1) | mitochondrial membrane | - | PGC1 [YPL206C] | -
2539: phosphatidylglycerolphosphate synthase (1-18:1, 2-16:1), mitochondrial membrane | glycerol 3-phosphate + CDP-diacylglycerol (1-18:1, 2-16:1) → CMP + H+ + 3-(3-sn-phosphatidyl)-sn-glycerol 1-phosphate (1-18:1, 2-16:1) | mitochondrial membrane | - | PGS1 [YCL004W] | -
2545: PGP phosphatase (1-18:1, 2-16:1), mitochondrial membrane | H2O + 3-(3-sn-phosphatidyl)-sn-glycerol 1-phosphate (1-18:1, 2-16:1) → phosphate + phosphatidylglycerol (1-18:1, 2-16:1) | mitochondrial membrane | - | GEP4 [YHR100C] | -
2551: CL synthase (1-16:0, 2-16:1, 3-18:1, 4-16:1), mitochondrial membrane | CDP-diacylglycerol (1-16:0, 2-16:1) + phosphatidylglycerol (1-18:1, 2-16:1) → CMP + H+ + cardiolipin (1-16:0, 2-16:1, 3-18:1, 4-16:1) | mitochondrial membrane | - | CRD1 [YDL142C] | -
2557: CL synthase (1-16:1, 2-16:1, 3-18:1, 4-16:1), mitochondrial membrane | CDP-diacylglycerol (1-16:1, 2-16:1) + phosphatidylglycerol (1-18:1, 2-16:1) → CMP + H+ + cardiolipin (1-16:1, 2-16:1, 3-18:1, 4-16:1) | mitochondrial membrane | - | CRD1 [YDL142C] | -
3101: PG phospholipase C (1-18:1, 2-16:1), mitochondrial membrane | H2O + phosphatidylglycerol (1-18:1, 2-16:1) → glycerol 3-phosphate + H+ + diglyceride (1-18:1, 2-16:1) | mitochondrial membrane | - | PGC1 [YPL206C] | -
2541: phosphatidylglycerolphosphate synthase (1-16:1, 2-18:1), mitochondrial membrane | glycerol 3-phosphate + CDP-diacylglycerol (1-16:1, 2-18:1) → CMP + H+ + 3-(3-sn-phosphatidyl)-sn-glycerol 1-phosphate (1-16:1, 2-18:1) | mitochondrial membrane | - | PGS1 [YCL004W] | -
2547: PGP phosphatase (1-16:1, 2-18:1), mitochondrial membrane | H2O + 3-(3-sn-phosphatidyl)-sn-glycerol 1-phosphate (1-16:1, 2-18:1) → phosphate + phosphatidylglycerol (1-16:1, 2-18:1) | mitochondrial membrane | - | GEP4 [YHR100C] | -
2553: CL synthase (1-16:0, 2-16:1, 3-16:1, 4-18:1), mitochondrial membrane | CDP-diacylglycerol (1-16:0, 2-16:1) + phosphatidylglycerol (1-16:1, 2-18:1) → CMP + H+ + cardiolipin (1-16:0, 2-16:1, 3-16:1, 4-18:1) | mitochondrial membrane | - | CRD1 [YDL142C] | -
2559: CL synthase (1-16:1, 2-16:1, 3-16:1, 4-18:1), mitochondrial membrane | CDP-diacylglycerol (1-16:1, 2-16:1) + phosphatidylglycerol (1-16:1, 2-18:1) → CMP + H+ + cardiolipin (1-16:1, 2-16:1, 3-16:1, 4-18:1) | mitochondrial membrane | - | CRD1 [YDL142C] | -
3103: PG phospholipase C (1-16:1, 2-18:1), mitochondrial membrane | H2O + phosphatidylglycerol (1-16:1, 2-18:1) → glycerol 3-phosphate + H+ + diglyceride (1-16:1, 2-18:1) | mitochondrial membrane | - | PGC1 [YPL206C] | -
2537: phosphatidylglycerolphosphate synthase (1-16:1, 2-16:1), mitochondrial membrane | glycerol 3-phosphate + CDP-diacylglycerol (1-16:1, 2-16:1) → CMP + H+ + 3-(3-sn-phosphatidyl)-sn-glycerol 1-phosphate (1-16:1, 2-16:1) | mitochondrial membrane | - | PGS1 [YCL004W] | -
2543: PGP phosphatase (1-16:1, 2-16:1), mitochondrial membrane | H2O + 3-(3-sn-phosphatidyl)-sn-glycerol 1-phosphate (1-16:1, 2-16:1) → phosphate + phosphatidylglycerol (1-16:1, 2-16:1) | mitochondrial membrane | - | GEP4 [YHR100C] | -
2555: CL synthase (1-16:1, 2-16:1, 3-16:1, 4-16:1), mitochondrial membrane | CDP-diacylglycerol (1-16:1, 2-16:1) + phosphatidylglycerol (1-16:1, 2-16:1) → CMP + H+ + cardiolipin (1-16:1, 2-16:1, 3-16:1, 4-16:1) | mitochondrial membrane | - | CRD1 [YDL142C] | -
2549: CL synthase (1-16:0, 2-16:1, 3-16:1, 4-16:1), mitochondrial membrane | CDP-diacylglycerol (1-16:0, 2-16:1) + phosphatidylglycerol (1-16:1, 2-16:1) → CMP + H+ + cardiolipin (1-16:0, 2-16:1, 3-16:1, 4-16:1) | mitochondrial membrane | - | CRD1 [YDL142C] | -
2579: CL synthase (1-16:1, 2-18:1, 3-16:1, 4-16:1), mitochondrial membrane | CDP-diacylglycerol (1-16:1, 2-18:1) + phosphatidylglycerol (1-16:1, 2-16:1) → CMP + H+ + cardiolipin (1-16:1, 2-18:1, 3-16:1, 4-16:1) | mitochondrial membrane | - | CRD1 [YDL142C] | -
2573: CL synthase (1-16:0, 2-18:1, 3-16:1, 4-16:1), mitochondrial membrane | CDP-diacylglycerol (1-16:0, 2-18:1) + phosphatidylglycerol (1-16:1, 2-16:1) → CMP + H+ + cardiolipin (1-16:0, 2-18:1, 3-16:1, 4-16:1) | mitochondrial membrane | - | CRD1 [YDL142C] | -
2561: CL synthase (1-18:0, 2-16:1, 3-16:1, 4-16:1), mitochondrial membrane | CDP-diacylglycerol (1-18:0, 2-16:1) + phosphatidylglycerol (1-16:1, 2-16:1) → CMP + H+ + cardiolipin (1-18:0, 2-16:1, 3-16:1, 4-16:1) | mitochondrial membrane | - | CRD1 [YDL142C] | -
2567: CL synthase (1-18:1, 2-16:1, 3-16:1, 4-16:1), mitochondrial membrane | CDP-diacylglycerol (1-18:1, 2-16:1) + phosphatidylglycerol (1-16:1, 2-16:1) → CMP + H+ + cardiolipin (1-18:1, 2-16:1, 3-16:1, 4-16:1) | mitochondrial membrane | - | CRD1 [YDL142C] | -
3099: PG phospholipase C (1-16:1, 2-16:1), mitochondrial membrane | H2O + phosphatidylglycerol (1-16:1, 2-16:1) → glycerol 3-phosphate + H+ + diglyceride (1-16:1, 2-16:1) | mitochondrial membrane | - | PGC1 [YPL206C] | -